MetaCyc:pentose phosphate pathway (non-oxidative branch) I in an organism or community that the file does not name
Subsystem of Model Exported from COBRA Toolbox (emilpaulitz/PCM), a genome-scale metabolic model of an organism or community that the file does not name. It holds 8 reactions and 4 genes.

- D-Fructose 6-phosphate + Glyceraldehyde 3-phosphate => 2 H+, proton + Xylulose 5-phosphate + Erythrose 4-phosphate in the chloroplast. D-Fructose 6-phosphate:D-glyceraldehyde-3-phosphate glycolaldehyde transferase (EC 2.2.1.1), encoded by ATBur_0_2G44000.
- 2 H+, proton + Xylulose 5-phosphate + Erythrose 4-phosphate => D-Fructose 6-phosphate + Glyceraldehyde 3-phosphate in the chloroplast. D-Fructose 6-phosphate:D-glyceraldehyde-3-phosphate glycolaldehyde transferase (reversible) (EC 2.2.1.1), encoded by ATBur_0_2G44000.
- D-Fructose 6-phosphate + Glyceraldehyde 3-phosphate => 2 H+, proton + Xylulose 5-phosphate + Erythrose 4-phosphate in the chloroplast. D-Fructose 6-phosphate:D-glyceraldehyde-3-phosphate glycolaldehyde transferase (EC 2.2.1.1), encoded by ATBur_0_3G55600.
- 2 H+, proton + Xylulose 5-phosphate + Erythrose 4-phosphate => D-Fructose 6-phosphate + Glyceraldehyde 3-phosphate in the chloroplast. D-Fructose 6-phosphate:D-glyceraldehyde-3-phosphate glycolaldehyde transferase (reversible) (EC 2.2.1.1), encoded by ATBur_0_3G55600.
- D-Fructose 6-phosphate + Erythrose 4-phosphate => 2 H+, proton + Glyceraldehyde 3-phosphate + Sedoheptulose 7-phosphate in the chloroplast. sedoheptulose-7-phosphate:D-glyceraldehyde-3-phosphate glyceronetransferase (reversible) (EC 2.2.1.2), encoded by ATBur_0_5G21330.
- 2 H+, proton + Glyceraldehyde 3-phosphate + Sedoheptulose 7-phosphate => D-Fructose 6-phosphate + Erythrose 4-phosphate in the chloroplast. sedoheptulose-7-phosphate:D-glyceraldehyde-3-phosphate glyceronetransferase (EC 2.2.1.2), encoded by ATBur_0_5G21330.
- Xylulose 5-phosphate => Ribulose 5-phosphate in the chloroplast. D-Ribulose-5-phosphate 3-epimerase (reversible) (EC 5.1.3.1), encoded by ATBur_0_5G60140.
- Ribulose 5-phosphate => Xylulose 5-phosphate in the chloroplast. D-Ribulose-5-phosphate 3-epimerase (EC 5.1.3.1), encoded by ATBur_0_5G60140.

Genes: ATBur_0_2G44000, ATBur_0_3G55600, ATBur_0_5G60140, ATBur_0_5G21330